AGORA 1.03 Bifidobacterium breve UCC2003 (NCIMB8807): Thiamine metabolism
Organism: Bifidobacterium breve UCC2003 (NCIMB8807)
11 reactions and 7 genes.

1. 4-amino-5-hydroxymethyl-2-methylpyrimidine synthetase
   5-amino-1-(5-phospho-D-ribosyl)imidazole + H2O => 4-Amino-5-hydroxymethyl-2-methylpyrimidine + glycolaldehyde + 0.5 O2 + phosphate  (cytosol)
   Genes: 326426.7.peg.1426

2. hydroxymethylpyrimidine kinase (ATP), EC 2.7.1.49
   4-Amino-5-hydroxymethyl-2-methylpyrimidine + ATP => 4-Amino-2-methyl-5-phosphomethylpyrimidine + ADP + H+  (cytosol)

3. phosphomethylpyrimidine kinase, EC 2.7.4.7
   4-Amino-2-methyl-5-phosphomethylpyrimidine + ATP => 2-Methyl-4-amino-5-hydroxymethylpyrimidine diphosphate + ADP  (cytosol)

4. thiamine-phosphate diphosphorylase, EC 2.5.1.3
   2-Methyl-4-amino-5-hydroxymethylpyrimidine diphosphate + 4-Methyl-5-(2-phosphoethyl)-thiazole + H+ => Diphosphate + Thiamin monophosphate  (cytosol)
   Genes: 326426.7.peg.1426

5. thiamine-phosphate kinase, EC 2.7.4.16
   ATP + Thiamin monophosphate => ADP + Thiamine diphosphate  (cytosol)

6. 4-amino-2-methyl-5-phosphomethylpyrimidine synthetase
   5-amino-1-(5-phospho-D-ribosyl)imidazole + H2O + NAD+ => 4-Amino-2-methyl-5-phosphomethylpyrimidine + 2 Formate + 3 H+ + NADH  (cytosol)

7. thiazole phosphate synthesis
   ATP + L-cysteine + 1-deoxy-D-xylulose 5-phosphate + L-tyrosine => 4-Hydroxy-benzyl alcohol + 4-Methyl-5-(2-phosphoethyl)-thiazole + L-alanine + AMP + CO2 + H2O + H+ + Diphosphate  (cytosol)
   Genes: 326426.7.peg.773 and 326426.7.peg.772 and 326426.7.peg.1327 and 326426.7.peg.771

8. Thiamin Pyrophosphokinase (Ec 2.7.6.2)
   ATP + Thiamin => AMP + H+ + Thiamine diphosphate  (cytosol)
   Genes: 326426.7.peg.1342

9. thiamine kinase, EC 2.7.1.89
   ATP + Thiamin => ADP + H+ + Thiamin monophosphate  (cytosol)

10. thiaminase, EC 3.5.99.2
   H2O + Thiamin => 4-Amino-5-hydroxymethyl-2-methylpyrimidine + 4-Methyl-5-(2-hydroxyethyl)-thiazole + H+  (cytosol)

11. hydroxyethylthiazole kinase, EC 2.7.1.50
   4-Methyl-5-(2-hydroxyethyl)-thiazole + ATP => 4-Methyl-5-(2-phosphoethyl)-thiazole + ADP + H+  (cytosol)
   Genes: 326426.7.peg.1425